Path2Models BMID000000140716: beta-Alanine metabolism
Organism: Synechocystis sp. PCC 6803 substr. PCC-N
2 reactions and 5 genes.
The model assigns no subsystems; reactions are grouped by the KEGG pathway of their KEGG reaction, so a group may be only a fragment of its pathway. Arrows are two-way because the pipeline did not curate directions.

reaction | equation | compartment | EC | gene rule | PMID
MNXR4088_i: (R)-Pantoate:beta-alanine ligase (AMP-forming) | H(+) + diphosphate(3-) + AMP + (R)-pantothenate <=> beta-alanine zwitterion + ATP + (R)-pantoate | intracellular | 6.3.2.1 | SYNPCCN_1589 or MetaCyc_GJOT_1610_MONOMER | -
MNXR855_i: L-aspartate 1-carboxy-lyase (beta-alanine-forming) | H(+) + L-aspartate(1-) <=> CO(2) + beta-alanine zwitterion | intracellular | 4.1.1.11, 4.1.1.15 | SYNPCCN_0488 or SYNPCCN_2504 or MetaCyc_GJOT_2550_MONOMER | -

Genes: SYNPCCN_1589, MetaCyc_GJOT_1610_MONOMER, SYNPCCN_0488, SYNPCCN_2504, MetaCyc_GJOT_2550_MONOMER